# Valine, leucine and isoleucine biosynthesis - Serratia fonticola DSM 4576
KEGG pathway sfw00290
Organism: Serratia fonticola DSM 4576 (Prokaryotes > Bacteria > Enterobacteria > Serratia)
Projected from a reference pathway through KEGG orthologs, so not all of it need apply to this organism.
Class: Metabolism > Amino acid metabolism

[Valine/isoleucine biosynthesis, pyruvate => valine / 2-oxobutanoate => isoleucine (module M00019, complete in this genome)]
(1) Pyruvate => (S)-2-Acetolactate. (S)-2-Acetolactate + CO2 <=> 2 Pyruvate (R00226, EC 2.2.1.6). Catalysed by acetolactate synthase I/II/III large subunit: WN53_02560, WN53_11930, WN53_11995, WN53_06800; acetolactate synthase I/III small subunit: WN53_11925, ilvH (WN53_12000); acetolactate synthase II small subunit: ilvM (WN53_06795).
(2) (S)-2-Acetolactate <=> 3-Hydroxy-3-methyl-2-oxobutanoic acid (R05071, EC 1.1.1.86). Catalysed by ketol-acid reductoisomerase: WN53_06765.
(3) 3-Hydroxy-3-methyl-2-oxobutanoic acid <=> (R)-2,3-Dihydroxy-3-methylbutanoate. (R)-2,3-Dihydroxy-3-methylbutanoate + NADP+ <=> 3-Hydroxy-3-methyl-2-oxobutanoic acid + NADPH + H+ (R04440, EC 1.1.1.86). Catalysed by ketol-acid reductoisomerase: WN53_06765.
- Alternative to steps 2-3: (S)-2-Acetolactate => (R)-2,3-Dihydroxy-3-methylbutanoate. (R)-2,3-Dihydroxy-3-methylbutanoate + NADP+ <=> (S)-2-Acetolactate + NADPH + H+ (R04439, EC 1.1.1.86). Catalysed by ketol-acid reductoisomerase: WN53_06765.
(4) (R)-2,3-Dihydroxy-3-methylbutanoate => 3-Methyl-2-oxobutanoic acid. (R)-2,3-Dihydroxy-3-methylbutanoate <=> 3-Methyl-2-oxobutanoic acid + H2O (R04441, EC 4.2.1.9). Catalysed by dihydroxy-acid dehydratase: WN53_06785.
(5) 3-Methyl-2-oxobutanoic acid => L-Valine. L-Valine + 2-Oxoglutarate <=> 3-Methyl-2-oxobutanoic acid + L-Glutamate (R01214, EC 2.6.1.42). Catalysed by branched-chain amino acid aminotransferase: WN53_06790.
(6) New starting compound: 2-Oxobutanoate => (S)-2-Aceto-2-hydroxybutanoate. Pyruvate + 2-Oxobutanoate <=> (S)-2-Aceto-2-hydroxybutanoate + CO2 (R08648, EC 2.2.1.6). Catalysed by acetolactate synthase I/II/III large subunit: WN53_02560, WN53_11930, WN53_11995, WN53_06800; acetolactate synthase I/III small subunit: WN53_11925, ilvH; acetolactate synthase II small subunit: ilvM.
(7) (S)-2-Aceto-2-hydroxybutanoate <=> (R)-3-Hydroxy-3-methyl-2-oxopentanoate (R05069, EC 1.1.1.86). Catalysed by ketol-acid reductoisomerase: WN53_06765.
(8) (R)-3-Hydroxy-3-methyl-2-oxopentanoate <=> (R)-2,3-Dihydroxy-3-methylpentanoate. (R)-2,3-Dihydroxy-3-methylpentanoate + NADP+ <=> (R)-3-Hydroxy-3-methyl-2-oxopentanoate + NADPH + H+ (R05068, EC 1.1.1.86). Catalysed by ketol-acid reductoisomerase: WN53_06765.
(9) (R)-2,3-Dihydroxy-3-methylpentanoate => (S)-3-Methyl-2-oxopentanoic acid. (R)-2,3-Dihydroxy-3-methylpentanoate <=> (S)-3-Methyl-2-oxopentanoic acid + H2O (R05070, EC 4.2.1.9). Catalysed by dihydroxy-acid dehydratase: WN53_06785.
(10) (S)-3-Methyl-2-oxopentanoic acid => L-Isoleucine. L-Isoleucine + 2-Oxoglutarate <=> (S)-3-Methyl-2-oxopentanoic acid + L-Glutamate (R02199, EC 2.6.1.42). Catalysed by branched-chain amino acid aminotransferase: WN53_06790.

[Leucine biosynthesis, 2-oxoisovalerate => 2-oxoisocaproate (module M00432, complete in this genome)]
(1) 3-Methyl-2-oxobutanoic acid + Acetyl-CoA => alpha-Isopropylmalate. alpha-Isopropylmalate + CoA <=> Acetyl-CoA + 3-Methyl-2-oxobutanoic acid + H2O (R01213, EC 2.3.3.13). Catalysed by 2-isopropylmalate synthase: WN53_19075, WN53_11980.
(2) alpha-Isopropylmalate <=> (2R,3S)-3-Isopropylmalate. alpha-Isopropylmalate <=> 2-Isopropylmaleate + H2O (R03968, EC 4.2.1.33). Catalysed by 3-isopropylmalate/(R)-2-methylmalate dehydratase large subunit: WN53_11970; 3-isopropylmalate/(R)-2-methylmalate dehydratase small subunit: leuD (WN53_11965). Then: (2R,3S)-3-Isopropylmalate <=> 2-Isopropylmaleate + H2O (R04001, EC 4.2.1.33). Catalysed by 3-isopropylmalate/(R)-2-methylmalate dehydratase large subunit: WN53_11970; 3-isopropylmalate/(R)-2-methylmalate dehydratase small subunit: leuD.
(3) (2R,3S)-3-Isopropylmalate => 4-Methyl-2-oxopentanoate. (2R,3S)-3-Isopropylmalate + NAD+ <=> (2S)-2-Isopropyl-3-oxosuccinate + NADH + H+ (R04426, EC 1.1.1.85). Catalysed by 3-isopropylmalate dehydrogenase: WN53_11975. Then: 4-Methyl-2-oxopentanoate + CO2 <=> (2S)-2-Isopropyl-3-oxosuccinate (R01652). Non-enzymatic.

[Isoleucine biosynthesis, pyruvate => 2-oxobutanoate (module M00535, partly present)]
(1) Pyruvate => (R)-2-Methylmalate. Reaction R07399. No gene is listed for this step.
(2) (R)-2-Methylmalate => 2-Methylmaleate. (R)-2-Methylmalate <=> 2-Methylmaleate + H2O (R03896, EC 4.2.1.35). Catalysed by 3-isopropylmalate/(R)-2-methylmalate dehydratase large subunit: WN53_11970; 3-isopropylmalate/(R)-2-methylmalate dehydratase small subunit: leuD.
(3) 2-Methylmaleate => D-erythro-3-Methylmalate. 2-Methylmaleate + H2O <=> D-erythro-3-Methylmalate (R03898, EC 4.2.1.35). Catalysed by 3-isopropylmalate/(R)-2-methylmalate dehydratase large subunit: WN53_11970; 3-isopropylmalate/(R)-2-methylmalate dehydratase small subunit: leuD.
(4) D-erythro-3-Methylmalate => 2-Oxobutanoate. 2-Oxobutanoate + CO2 + NADH + H+ <=> D-erythro-3-Methylmalate + NAD+ (R00994, EC 1.1.1.85). Catalysed by 3-isopropylmalate dehydrogenase: WN53_11975.

[Further reactions]
- L-Threonine => 2-Oxobutanoate. L-Threonine <=> 2-Oxobutanoate + Ammonia (R00996, EC 4.3.1.19). Catalysed by threonine dehydratase: WN53_06780.
- 3-Methyl-2-oxobutanoic acid <=> L-Valine. L-Valine + Pyruvate <=> 3-Methyl-2-oxobutanoic acid + L-Alanine (R01215, EC 2.6.1.66). Catalysed by valine--pyruvate aminotransferase: avtA (WN53_08050); alanine-synthesizing transaminase: WN53_25650.
- L-Leucine <=> 4-Methyl-2-oxopentanoate. L-Leucine + 2-Oxoglutarate <=> 4-Methyl-2-oxopentanoate + L-Glutamate (R01090, EC 2.6.1.42). Catalysed by branched-chain amino acid aminotransferase: WN53_06790.

[Modules complete in this genome]
- Valine/isoleucine biosynthesis, pyruvate => valine / 2-oxobutanoate => isoleucine (M00019)
- Isoleucine biosynthesis, threonine => 2-oxobutanoate => isoleucine (M00570)
- Leucine biosynthesis, 2-oxoisovalerate => 2-oxoisocaproate (M00432)
